output (mishakula-group/BioEMMA_article): L-aspartate biosynthesis
Organism: an organism or community that the file does not name
7 reactions and 4 genes.

1. L-Aspartate:2-oxoglutarate aminotransferase, EC 2.6.1.1
   2-Oxoglutarate + L-Aspartate <-> L-Glutamate + Oxaloacetate  (cytosol)
   Genes: GJPNBCKF_00475 or GJPNBCKF_01743

2. L-Phenylalanine:2-oxoglutarate aminotransferase, EC 2.6.1.1, 2.6.1.57, 2.6.1.27
   2-Oxoglutarate + L-Phenylalanine <-> L-Glutamate + Phenylpyruvate  (cytosol)
   Genes: GJPNBCKF_00475 or GJPNBCKF_01743

3. L-Tyrosine:2-oxoglutarate aminotransferase, EC 2.6.1.1
   2-Oxoglutarate + L-Tyrosine <-> L-Glutamate + p-hydroxyphenylpyruvate  (cytosol)
   Genes: GJPNBCKF_00475 or GJPNBCKF_01743

4. L-Cysteine:2-oxoglutarate aminotransferase, EC 2.6.1.1
   2-Oxoglutarate + L-Cysteine <-> L-Glutamate + Mercaptopyruvate  (cytosol)
   Genes: GJPNBCKF_00475 or GJPNBCKF_01743

5. L-Cysteate:2-oxoglutarate aminotransferase, EC 2.6.1.1
   2-Oxoglutarate + L-Cysteate <-> L-Glutamate + 3-Sulfopyruvate  (cytosol)
   Genes: GJPNBCKF_00475 or GJPNBCKF_01743

6. 3-Sulfino-L-alanine:2-oxoglutarate aminotransferase, EC 2.6.1.1
   2-Oxoglutarate + 3-Sulfinoalanine <-> L-Glutamate + 3-Sulfinopyruvate  (cytosol)
   Genes: GJPNBCKF_00475 or GJPNBCKF_01743

7. L-erythro-4-Hydroxyglutamate:2-oxoglutarate aminotransferase, EC 2.6.1.1
   2-Oxoglutarate + (2S,4R)-2-amino-4-hydroxypentanedioate <-> L-Glutamate + (2R)-2-hydroxy-4-oxopentanedioate  (cytosol)
   Genes: GJPNBCKF_00475 or GJPNBCKF_00969 or GJPNBCKF_01743 or GJPNBCKF_01933

Genes: GJPNBCKF_00475, GJPNBCKF_01743, GJPNBCKF_00969, GJPNBCKF_01933